One subsystem of EMBL GEMs Rhodobaca barguzinensis alga05, a genome-scale metabolic model of Rhodobaca barguzinensis alga05: 19 reactions and 14 genes.
The model file names no subsystems; reactions are grouped by the subsystem or pathway that their identifiers have in BiGG, VMH, KEGG or MetaCyc, so a group may be only a fragment of its pathway.

1. 3-deoxy -D-manno-octulosonic -acid 8-phosphate synthase, EC 2.5.1.55
   D-Arabinose 5-phosphate + H2O + Phosphoenolpyruvate -> 3-Deoxy-D-manno-octulosonate 8-phosphate + Phosphate  (cytosol)
   Genes: WP_071479786.1

2. 3-deoxy-manno-octulosonate-8-phosphatase, EC 3.1.3.45
   H2O + 3-Deoxy-D-manno-octulosonate 8-phosphate -> 3-Deoxy-D-manno-2-octulosonate + Phosphate  (cytosol)

3. 3-deoxy-manno-octulosonate cytidylyltransferase, EC 2.7.7.38
   CTP + 3-Deoxy-D-manno-2-octulosonate -> CMP-3-deoxy-D-manno-octulosonate + Diphosphate  (cytosol)
   Genes: WP_071479785.1 or WP_071482372.1

4. 3-deoxy-D-manno-octulosonic acid transferase, EC 2.4.99.12
   CMP-3-deoxy-D-manno-octulosonate + 2,3,2'3'-Tetrakis(beta-hydroxymyristoyl)-D-glucosaminyl-1,6-beta-D-glucosamine 1,4'-bisphosphate -> CMP + H+ + KDO-lipid IV(A)  (cytosol)
   Genes: WP_071481378.1

5. 3-deoxy-D-manno-octulosonic acid transferase, EC 2.4.99.13
   CMP-3-deoxy-D-manno-octulosonate + KDO-lipid IV(A) -> CMP + H+ + KDO(2)-lipid IV(A)  (cytosol)
   Genes: WP_071481378.1

6. Endotoxin Synthesis (lauroyl transferase), EC 2.3.1.241
   Dodecanoyl-ACP (n-C12:0ACP) + KDO(2)-lipid IV(A) -> Acyl carrier protein + KDO(2)-lipid IV(A) with laurate  (cytosol)
   Genes: WP_084634602.1

7. UDP-N-acetylglucosamine acyltransferase, EC 2.3.1.129
   (R)-3-Hydroxytetradecanoyl-[acyl-carrier protein] + UDP-N-acetyl-D-glucosamine <-> Acyl carrier protein + UDP-3-O-(3-hydroxytetradecanoyl)-N-acetylglucosamine  (cytosol)
   Genes: WP_071481081.1 or (WP_071480778.1 and WP_071481081.1)

8. UDP-3-O-acetylglucosamine deacetylase, EC 3.5.1.108
   H2O + UDP-3-O-(3-hydroxytetradecanoyl)-N-acetylglucosamine -> Acetate + UDP-3-O-(3-hydroxytetradecanoyl)-D-glucosamine  (cytosol)
   Genes: WP_071480480.1

9. UDP-3-O-(3-hydroxymyristoyl)glucosamine acyltransferase, EC 2.3.1.191
   (R)-3-Hydroxytetradecanoyl-[acyl-carrier protein] + UDP-3-O-(3-hydroxytetradecanoyl)-D-glucosamine -> Acyl carrier protein + H+ + UDP-2,3-bis(3-hydroxytetradecanoyl)glucosamine  (cytosol)
   Genes: WP_071480825.1

10. Lipid A disaccaride synthase, EC 2.4.1.182
   2,3-Bis(3-hydroxytetradecanoyl)-beta-D-glucosaminyl 1-phosphate + UDP-2,3-bis(3-hydroxytetradecanoyl)glucosamine -> H+ + Lipid A Disaccharide + UDP  (cytosol)
   Genes: WP_071481079.1

11. Tetraacyldisaccharide 4'kinase, EC 2.7.1.130
   ATP + Lipid A Disaccharide -> ADP + H+ + 2,3,2'3'-Tetrakis(beta-hydroxymyristoyl)-D-glucosaminyl-1,6-beta-D-glucosamine 1,4'-bisphosphate  (cytosol)
   Genes: WP_071481377.1

12. UDP-sugar hydrolase, EC 3.6.1.54
   H2O + UDP-2,3-bis(3-hydroxytetradecanoyl)glucosamine -> 2 H+ + 2,3-Bis(3-hydroxytetradecanoyl)-beta-D-glucosaminyl 1-phosphate + UMP  (cytosol)

13. Endotoxin Synthesis (myristoyl transferase), EC 2.3.1.243
   KDO(2)-lipid IV(A) with laurate + Myristoyl-ACP (n-C14:0ACP) -> Acyl carrier protein + KDO(2)-lipid (A)  (cytosol)

14. Lipid A transport via ABC system (periplasm)
   ATP [cytosol] + H2O [cytosol] + KDO(2)-lipid (A) [cytosol] -> ADP [cytosol] + H+ [cytosol] + Phosphate [cytosol] + KDO(2)-lipid (A) [periplasm]
   Genes: WP_084635050.1 or WP_084635119.1 or WP_084635143.1

15. Lipid A transport via vector (periplasm to extracellular)
   KDO(2)-lipid (A) [periplasm] -> KDO(2)-lipid (A) [extracellular space]

16. Galactosyltransferase LPS O antigen biosynthesis
   Undecaprenyl phosphate + UDPgalactose -> UMP + Undecaprenyl-diphosphate-galactose  (cytosol)

17. Rhamnosyl transferase LPS O antigen biosynthesis
   DTDP-L-rhamnose + Undecaprenyl-diphosphate-galactose -> DTDP + H+ + Undecaprenyl-diphosphate-galactose-rhamnose  (cytosol)

18. Mannosyl transferase LPS O antigen biosynthesis
   GDP-D-mannose + Undecaprenyl-diphosphate-galactose-rhamnose -> GDP + H+ + Undecaprenyl-diphosphate-galactose-rhamnose-mannose  (cytosol)

19. Abequosyl transferase LPS O antigen biosynthesis
   Undecaprenyl-diphosphate-galactose-rhamnose-mannose + CDP-abequose -> CDP + H+ + Undecaprenyl diphosphate galactose-rhamnose-mannose-abequose  (cytosol)

Subsystem: Lipopolysaccharide Biosynthesis / Recycling